One subsystem of SRR9275468.asm1 (Gibbons-Lab/2021_microbiome_course_data), a genome-scale metabolic model of an organism or community that the file does not name: 4 reactions and 5 genes.
The model file names no subsystems; reactions are grouped by the subsystem or pathway that their identifiers have in BiGG, VMH, KEGG or MetaCyc, so a group may be only a fragment of its pathway.

reaction | equation | compartment | EC | gene rule | PMID
FMN reductase  NADPH dependent | FMN C17H19N4O9P + H+ + NADPH → Flavin mononucleotide reduced C17H21N4O9P + NADP+ | cytosol | - | k79_151_39 | -
Menaquinol oxidase  71 protons | 2 H+ [cytosol] + Menaquinol 7 [cytosol] + 0.5 O2 [cytosol] → H2O [cytosol] + 2 H+ [extracellular space] + Menaquinone 7 [cytosol] | several | - | k79_384_32 or (k79_261_67 and k79_384_32) | -
NADH dehydrogenase  Menaquinone 7  no proton | H+ + Menaquinone 7 + NADH → Menaquinol 7 + NAD+ | cytosol | - | k79_209_13 | -
Nitrate reductase | 2 H+ [cytosol] + Menaquinol 7 [cytosol] + Nitrate [cytosol] → H2O [cytosol] + 2 H+ [extracellular space] + Menaquinone 7 [cytosol] + Nitrite [cytosol] | several | - | k79_267_23 | -

Subsystem: Membrane bioenergetics